# Cardiolipin Biosynthesis CL(18:0/22:5(7Z,10Z,13Z,16Z,19Z)/18:1(11Z)/18:1(11Z)) (SMP0069796, PW070810)

Organism: Mus musculus
Category: Metabolic

## Description
Cardiolipin (CL) is an important component of the inner mitochondrial membrane where it constitutes about 20% of the total lipid composition. It is essential for the optimal function of numerous enzymes that are involved in mitochondrial energy metabolism (Wikipedia). Cardiolipin biosynthesis occurs mainly in the mitochondria, but there also exists an alternative synthesis route for CDP-diacylglycerol that takes place in the endoplasmic reticulum. This second route may supplement this pathway. All membrane-localized enzymes are coloured dark green in the image. First, dihydroxyacetone phosphate (or glycerone phosphate) from glycolysis is used by the cytosolic enzyme glycerol-3-phosphate dehydrogenase [NAD(+)] to synthesize sn-glycerol 3-phosphate. Second, the mitochondrial outer membrane enzyme glycerol-3-phosphate acyltransferase esterifies an acyl-group to the sn-1 position of sn-glycerol 3-phosphate to form 1-acyl-sn-glycerol 3-phosphate (lysophosphatidic acid or LPA). Third, the enzyme 1-acyl-sn-glycerol-3-phosphate acyltransferase converts LPA into phosphatidic acid (PA or 1,2-diacyl-sn-glycerol 3-phosphate) by esterifying an acyl-group to the sn-2 position of the glycerol backbone. PA is then transferred to the inner mitochondrial membrane to continue cardiolipin synthesis. Fourth, magnesium-dependent phosphatidate cytidylyltransferase catalyzes the conversion of PA into CDP-diacylglycerol. Fifth, CDP-diacylglycerol--glycerol-3-phosphate 3-phosphatidyltransferase synthesizes phosphatidylglycerophosphate (PGP). Sixth, phosphatidylglycerophosphatase and protein-tyrosine phosphatase dephosphorylates PGP to form phosphatidylglycerol (PG). Last, cardiolipin synthase catalyzes the synthesis of cardiolipin by transferring a phosphatidyl group from a second CDP-diacylglycerol to PG. It requires a divalent metal cation cofactor.

## Proteins
Glycerol-3-phosphate acyltransferase 1, mitochondrial (Gpam, Q61586); Phosphatidylglycerophosphatase and protein-tyrosine phosphatase 1 (Ptpmt1, Q66GT5); CDP-diacylglycerol--glycerol-3-phosphate 3-phosphatidyltransferase, mitochondrial (Pgs1, Q8BHF7); Phosphatidate cytidylyltransferase 2 (Cds2, Q99L43); 1-acyl-sn-glycerol-3-phosphate acyltransferase epsilon (Agpat5, Q9D1E8); Cardiolipin synthase (CMP-forming) (Crls1, Q80ZM8); Glycerol-3-phosphate dehydrogenase [NAD(+)], cytoplasmic (Gpd1, P13707)

## Metabolites
CDP-DG(18:0/22:5(7Z,10Z,13Z,16Z,19Z)); CDP-DG(18:1(11Z)/18:1(11Z)); CL(18:0/22:5(7Z,10Z,13Z,16Z,19Z)/18:1(11Z)/18:1(11Z)); Clupanodonoyl-CoA; Coenzyme A; Cytidine monophosphate; Cytidine triphosphate; Dihydroxyacetone phosphate; Glycerol 3-phosphate; Hydrogen Ion; LPA(18:0/0:0); NAD; NADH; PA(18:0/22:5(7Z,10Z,13Z,16Z,19Z)); PG(18:0/22:5(7Z,10Z,13Z,16Z,19Z)); PGP(18:0/22:5(7Z,10Z,13Z,16Z,19Z)); Phosphate; Pyrophosphate; Stearoyl-CoA; Water

## Reactions and transport
1. NADH + Dihydroxyacetone phosphate + Hydrogen Ion => NAD + Glycerol 3-phosphate; catalyst: Glycerol-3-phosphate dehydrogenase [NAD(+)], cytoplasmic (Gpd1)
2. Stearoyl-CoA + Glycerol 3-phosphate => Coenzyme A + LPA(18:0/0:0); catalyst: Glycerol-3-phosphate acyltransferase 1, mitochondrial (Gpam)
3. Clupanodonoyl-CoA + LPA(18:0/0:0) => Coenzyme A + PA(18:0/22:5(7Z,10Z,13Z,16Z,19Z)); catalyst: 1-acyl-sn-glycerol-3-phosphate acyltransferase epsilon (Agpat5)
4. Transport: PA(18:0/22:5(7Z,10Z,13Z,16Z,19Z)) [Mitochondrial Outer Membrane] => PA(18:0/22:5(7Z,10Z,13Z,16Z,19Z)) [Mitochondrial Inner Membrane]
5. PA(18:0/22:5(7Z,10Z,13Z,16Z,19Z)) + Cytidine triphosphate => CDP-DG(18:0/22:5(7Z,10Z,13Z,16Z,19Z)) + Pyrophosphate; catalyst: Phosphatidate cytidylyltransferase 2 (Cds2); EC 2.7.7.41
6. CDP-DG(18:0/22:5(7Z,10Z,13Z,16Z,19Z)) + Glycerol 3-phosphate => Cytidine monophosphate + PGP(18:0/22:5(7Z,10Z,13Z,16Z,19Z)); catalyst: CDP-diacylglycerol--glycerol-3-phosphate 3-phosphatidyltransferase, mitochondrial (Pgs1); EC 2.7.8.5
7. Water + PGP(18:0/22:5(7Z,10Z,13Z,16Z,19Z)) => PG(18:0/22:5(7Z,10Z,13Z,16Z,19Z)) + Phosphate; catalyst: Phosphatidylglycerophosphatase and protein-tyrosine phosphatase 1 (Ptpmt1)
8. PG(18:0/22:5(7Z,10Z,13Z,16Z,19Z)) + CDP-DG(18:1(11Z)/18:1(11Z)) => Cytidine monophosphate + CL(18:0/22:5(7Z,10Z,13Z,16Z,19Z)/18:1(11Z)/18:1(11Z)); catalyst: Cardiolipin synthase (CMP-forming) (Crls1)

## Linked pathways
Glycolysis via Dihydroxyacetone phosphate